Organism: Mus musculus
Category: Metabolic

Summary:
A triglyceride (TG, triacylglycerol, TAG, or triacylglyceride) is an ester derived from glycerol and three fatty acids. Triglycerides are the main constituents of body fat in humans and other animals, as well as vegetable fat. They are also present in the blood to enable the bidirectional transference of adipose fat and blood glucose from the liver, and are a major component of human skin oils (Wikipedia). De novo biosynthesis of triglycerides is also known as the phosphatidic acid pathway, and it is mainly associated with the liver and adipose tissue. All membrane-localized enzymes are coloured dark green in the image. First, dihydroxyacetone phosphate (or glycerone phosphate) from glycolysis is used by the cytosolic enzyme glycerol-3-phosphate dehydrogenase [NAD(+)] to synthesize sn-glycerol 3-phosphate. Second, the mitochondrial outer membrane enzyme glycerol-3-phosphate acyltransferase esterifies an acyl-group to the sn-1 position of sn-glycerol 3-phosphate to form 1-acyl-sn-glycerol 3-phosphate (lysophosphatidic acid or LPA). The next three steps are localized to the endoplasmic reticulum membrane. The enzyme 1-acyl-sn-glycerol-3-phosphate acyltransferase converts LPA into phosphatidic acid (1,2-diacyl-sn-glycerol 3-phosphate) by esterifying an acyl-group to the sn-2 position of the glycerol backbone. Next, magnesium-dependent phosphatidate phosphatase catalyzes the conversion of phosphatidic acid into diacylglycerol. Last, the enzyme diacylglycerol O-acyltransferase synthesizes triacylglycerol from diacylglycerol and a fatty acyl-CoA.

Reactions:
1. NADH + Dihydroxyacetone phosphate + Hydrogen Ion => NAD + Glycerol 3-phosphate; catalyst: Glycerol-3-phosphate dehydrogenase [NAD(+)], cytoplasmic (Gpd1)
2. Linoleoyl-CoA + Glycerol 3-phosphate => Coenzyme A + LPA(18:2(9Z,12Z)/0:0); catalyst: Glycerol-3-phosphate acyltransferase 1, mitochondrial (Gpam)
3. Transport: LPA(18:2(9Z,12Z)/0:0) [Mitochondrial Outer Membrane] => LPA(18:2(9Z,12Z)/0:0) [Endoplasmic Reticulum Membrane]
4. LPA(18:2(9Z,12Z)/0:0) + Dihomo-gamma-Linolenoyl-CoA => Coenzyme A + PA(18:2(9Z,12Z)/20:3(8Z,11Z,14Z)); catalyst: 1-acyl-sn-glycerol-3-phosphate acyltransferase beta (Agpat2)
5. Water + PA(18:2(9Z,12Z)/20:3(8Z,11Z,14Z)) => DG(18:2(9Z,12Z)/20:3(8Z,11Z,14Z)/0:0) + Phosphate; catalyst: Phosphatidate phosphatase LPIN1 (Lpin1)
6. DG(18:2(9Z,12Z)/20:3(8Z,11Z,14Z)/0:0) + Eicosatetraenoyl-CoA => Coenzyme A + TG(18:2(9Z,12Z)/20:3(8Z,11Z,14Z)/20:4(8Z,11Z,14Z,17Z)); catalyst: Diacylglycerol O-acyltransferase 1 (Dgat1)

Linked pathways:
Glycolysis via Dihydroxyacetone phosphate

Proteins:
Diacylglycerol O-acyltransferase 1 (Dgat1, Q9Z2A7); Glycerol-3-phosphate acyltransferase 1, mitochondrial (Gpam, Q61586); Phosphatidate phosphatase LPIN1 (Lpin1, Q91ZP3); 1-acyl-sn-glycerol-3-phosphate acyltransferase beta (Agpat2, Q8K3K7); Glycerol-3-phosphate dehydrogenase [NAD(+)], cytoplasmic (Gpd1, P13707)

Metabolites:
Coenzyme A; DG(18:2(9Z,12Z)/20:3(8Z,11Z,14Z)/0:0); Dihomo-gamma-Linolenoyl-CoA; Dihydroxyacetone phosphate; Eicosatetraenoyl-CoA; Glycerol 3-phosphate; Hydrogen Ion; LPA(18:2(9Z,12Z)/0:0); Linoleoyl-CoA; NAD; NADH; PA(18:2(9Z,12Z)/20:3(8Z,11Z,14Z)); Phosphate; TG(18:2(9Z,12Z)/20:3(8Z,11Z,14Z)/20:4(8Z,11Z,14Z,17Z)); Water

Pathway: De Novo Triacylglycerol Biosynthesis TG(18:2(9Z,12Z)/20:3(8Z,11Z,14Z)/20:4(8Z,11Z,14Z,17Z)) (SMP0066768, PW067778)